Pathway: Pyrimidine metabolism - Diaphorobacter sp. JS3050
KEGG pathway dij00240
Organism: Diaphorobacter sp. JS3050 (Prokaryotes > Bacteria > Betaproteobacteria > Diaphorobacter)
The steps and any description are KEGG's general ones. This genome's genes are matched to them by orthology.
Only part of this genome's gene assignments is listed here.
Class: Metabolism > Nucleotide metabolism

[Pyrimidine deoxyribonucleotide biosynthesis, UDP => dTTP (module M00938, complete in this genome)]
(1) UDP => dUDP. Reaction R02018.
(2) dUDP <=> dUTP. ATP + dUDP <=> ADP + dUTP (R02331, EC 2.7.4.6). Catalysed by nucleoside-diphosphate kinase: ndk (HND92_06690).
(3) dUTP => dUMP. dUTP + H2O <=> dUMP + Diphosphate (R02100, EC 3.6.1.23). Catalysed by dUTP diphosphatase: dut (HND92_05910).
(4) dUMP => dTMP. Reaction R02101 or R06613.
(5) dTMP => dTDP. Reaction R02094.
(6) dTDP <=> dTTP. ATP + dTDP <=> ADP + dTTP (R02093, EC 2.7.4.6). Catalysed by nucleoside-diphosphate kinase: ndk.

[De novo pyrimidine biosynthesis, glutamine (+ PRPP) => UMP (module M00051, partly present)]
(1) L-Glutamine => Carbamoyl phosphate. 2 ATP + L-Glutamine + HCO3- + H2O <=> 2 ADP + Orthophosphate + L-Glutamate + Carbamoyl phosphate (R00575, EC 6.3.5.5). Catalysed by carbamoyl-phosphate synthase large subunit: carB (HND92_08145); carbamoyl-phosphate synthase small subunit: carA (HND92_08135).
(2) Carbamoyl phosphate => N-Carbamoyl-L-aspartate. Reaction R01397.
(3) N-Carbamoyl-L-aspartate <=> (S)-Dihydroorotate. Reaction R01993.
(4) (S)-Dihydroorotate <=> Orotate. (S)-Dihydroorotate + Quinone <=> Orotate + Hydroquinone (R01868, EC 1.3.5.2). Catalysed by dihydroorotate dehydrogenase: HND92_09005.
(5) Orotate + 5-Phospho-alpha-D-ribose 1-diphosphate <=> Orotidine 5'-phosphate. Orotidine 5'-phosphate + Diphosphate <=> Orotate + 5-Phospho-alpha-D-ribose 1-diphosphate (R01870, EC 2.4.2.10). Catalysed by orotate phosphoribosyltransferase: pyrE (HND92_01190).
(6) Orotidine 5'-phosphate => UMP. Orotidine 5'-phosphate <=> UMP + CO2 (R00965, EC 4.1.1.23). Catalysed by orotidine-5'-phosphate decarboxylase: pyrF (HND92_18455).

[Further reactions]
3-Ureidopropionate => beta-Alanine. 3-Ureidopropionate + H2O <=> beta-Alanine + CO2 + Ammonia (R00905, EC 3.5.1.6). Catalysed by beta-ureidopropionase / N-carbamoyl-L-amino-acid hydrolase: uraD (HND92_06435).
(R)-3-Ureidoisobutyrate => (R)-3-Amino-2-methylpropanoate. (R)-3-Ureidoisobutyrate + H2O <=> (R)-3-Amino-2-methylpropanoate + CO2 + Ammonia (R04666, EC 3.5.1.6). Catalysed by beta-ureidopropionase / N-carbamoyl-L-amino-acid hydrolase: uraD.
UDP <=> UTP. ATP + UDP <=> ADP + UTP (R00156, EC 2.7.4.6). Catalysed by nucleoside-diphosphate kinase: ndk.
CTP <=> CDP. ATP + CDP <=> ADP + CTP (R00570, EC 2.7.4.6). Catalysed by nucleoside-diphosphate kinase: ndk.
Uracil => UMP. UMP + Diphosphate <=> Uracil + 5-Phospho-alpha-D-ribose 1-diphosphate (R00966, EC 2.4.2.9). Catalysed by uracil phosphoribosyltransferase: upp (HND92_10785); pyrimidine operon attenuation protein / uracil phosphoribosyltransferase: pyrR (HND92_16005).
UMP => Uridine. UMP + H2O <=> Uridine + Orthophosphate (R00963, EC 3.1.3.5). Catalysed by 5'/3'-nucleotidase: surE (HND92_06660); 5'-nucleotidase / UDP-sugar diphosphatase: HND92_04695.
dUMP => Deoxyuridine. dUMP + H2O <=> Deoxyuridine + Orthophosphate (R02102, EC 3.1.3.5). Catalysed by 5'/3'-nucleotidase: surE; 5'-nucleotidase / UDP-sugar diphosphatase: HND92_04695.
dTMP => Thymidine. dTMP + H2O <=> Thymidine + Orthophosphate (R01569, EC 3.1.3.5). Catalysed by 5'/3'-nucleotidase: surE; 5'-nucleotidase / UDP-sugar diphosphatase: HND92_04695.
dTTP => dTMP. dTTP + H2O <=> dTMP + Diphosphate (R11323, EC 3.6.1.-). Catalysed by nucleoside triphosphate pyrophosphatase: maf (HND92_10725).
UTP => UMP. UTP + H2O <=> UMP + Diphosphate (R00662, EC 3.6.1.-). Catalysed by nucleoside triphosphate pyrophosphatase: maf.
CTP => CMP. CTP + H2O <=> CMP + Diphosphate (R00515, EC 3.6.1.-). Catalysed by nucleoside triphosphate pyrophosphatase: maf.
CMP => Cytidine. CMP + H2O <=> Cytidine + Orthophosphate (R00511, EC 3.1.3.5). Catalysed by 5'/3'-nucleotidase: surE; 5'-nucleotidase / UDP-sugar diphosphatase: HND92_04695.
dCDP <=> dCTP. ATP + dCDP <=> ADP + dCTP (R02326, EC 2.7.4.6). Catalysed by nucleoside-diphosphate kinase: ndk.
dCMP => Deoxycytidine. dCMP + H2O <=> Deoxycytidine + Orthophosphate (R01664, EC 3.1.3.5). Catalysed by 5'/3'-nucleotidase: surE; 5'-nucleotidase / UDP-sugar diphosphatase: HND92_04695.
2'-Deoxy-5-hydroxymethylcytidine-5'-diphosphate => 2'-Deoxy-5-hydroxymethylcytidine-5'-triphosphate. 2'-Deoxy-5-hydroxymethylcytidine-5'-diphosphate + ATP <=> 2'-Deoxy-5-hydroxymethylcytidine-5'-triphosphate + ADP (R00139, EC 2.7.4.6). Catalysed by nucleoside-diphosphate kinase: ndk.
3'-UMP => Uridine. 3'-UMP + H2O <=> Uridine + Orthophosphate (R01877, EC 3.1.3.6). Catalysed by 5'/3'-nucleotidase: surE.
3'-CMP => Cytidine. 3'-CMP + H2O <=> Cytidine + Orthophosphate (R02370, EC 3.1.3.6). Catalysed by 5'/3'-nucleotidase: surE.

[Modules complete in this genome]
Pyrimidine deoxyribonucleotide biosynthesis, UDP => dTTP (M00938)
